# Cardiolipin Biosynthesis CL(14:1(9Z)/14:1(9Z)/14:1(9Z)/22:1(9Z)) (PW010551)

Organism: Saccharomyces cerevisiae S288C
Source: YMDB

## Reactions of these enzymes among the pathway's metabolites
1. PA(14:1(9Z)/14:1(9Z)) + Hydrogen Ion + Cytidine triphosphate => Pyrophosphate + CDP-DG(14:1(9Z)/14:1(9Z)); enzyme: Phosphatidate cytidylyltransferase (CDS1), Phosphatidate cytidylyltransferase, mitochondrial (TAM41)
2. CDP-DG(14:1(9Z)/14:1(9Z)) + Glycerol 3-phosphate => PGP(16:0/16:0) + Hydrogen Ion + Cytidine monophosphate; enzyme: CDP-diacylglycerol--glycerol-3-phosphate 3-phosphatidyltransferase (PGS1)
3. PGP(16:0/16:0) + water => phosphate + PG(16:0/16:0); enzyme: Phosphatidylglycerophosphatase GEP4, mitochondrial (GEP4)
4. PG(16:0/16:0) + CDP-DG(14:1(9Z)/22:1(9Z)) => Cytidine monophosphate + Hydrogen Ion + CL(14:1(9Z)/14:1(9Z)/14:1(9Z)/22:1(9Z)); enzyme: Cardiolipin synthase (CRD1)
5. CL(14:1(9Z)/14:1(9Z)/14:1(9Z)/22:1(9Z)) => 1-MLCL(0:0/14:1(9Z)/14:1(9Z)/14:1(9Z)); enzyme: Cld1p (N1P9W4)
6. 2-MLCL(14:1(9Z)/14:1(9Z)/14:1(9Z)/0:0) => CL(14:1(9Z)/14:1(9Z)/14:1(9Z)/22:1(9Z)); enzyme: Taz1p (N1NWI7)

## Proteins
Probable 1-acyl-sn-glycerol-3-phosphate acyltransferase (SLC1, YDL052C, P33333); Glycerol-3-phosphate O-acyltransferase 1 (GPT1, YBL011W, P32784); Glycerol-3-phosphate O-acyltransferase 2 (GPT2, YKR067W, P36148); Lysophospholipid acyltransferase (ALE1, YOR175C, Q08548); CDP-diacylglycerol--glycerol-3-phosphate 3-phosphatidyltransferase (PGS1, YCL004W, P25578); Phosphatidate cytidylyltransferase (CDS1, YBR029C, P38221); Cardiolipin synthase (CRD1, YDL142C, Q07560); Lipase 5 (TGL5, YOR081C, Q12043); Lipase 4 (TGL4, YKR089C, P36165); Phosphatidylglycerophosphatase GEP4, mitochondrial (GEP4, YHR100C, P38812); Taz1p (N1NWI7); Cld1p (N1P9W4); Mitochondrial distribution and morphology protein 35 (MDM35, YKL053C-A, O60200); Mitochondrial distribution and morphology protein 10 (MDM10, YAL010C, P18409); Maintenance of mitochondrial morphology protein 1 (MMM1, YLL006W, P41800); Mitochondrial distribution and morphology protein 34 (MDM34, YGL219C, P53083); Phosphatidate cytidylyltransferase, mitochondrial (TAM41, YGR046W, P53230); Protein UPS1, mitochondrial (UPS1, YLR193C, Q05776); Lysophosphatidic acid:oleoyl-CoA acyltransferase 1 (LOA1, YPR139C, Q06508); Mitochondrial distribution and morphology protein 12 (MDM12, YOL009C, Q92328)

## Metabolites
Coenzyme A; Glycerol 3-phosphate; Pyrophosphate; LPA(16:0/0:0); Cytidine triphosphate; Palmityl-CoA; Dihydroxyacetone phosphate; Cytidine monophosphate; NADPH; NADP; hexadec-2-enoyl-CoA; palmitoyl-CoA; hydron; water; phosphate; PA(16:0/16:1(9Z)); CL(14:1(9Z)/14:1(9Z)/14:1(9Z)/22:1(9Z)); 1-MLCL(0:0/14:1(9Z)/14:1(9Z)/14:1(9Z)); 2-MLCL(14:1(9Z)/14:1(9Z)/14:1(9Z)/0:0); CDP-DG(14:1(9Z)/14:1(9Z)); CDP-DG(14:1(9Z)/22:1(9Z)); PA(14:1(9Z)/14:1(9Z)); PGP(16:0/16:0); PG(16:0/16:0); Glycerone phosphate